bin32.mdl (vicru93/Community-scale-metabolic-modelling-in-AD): Pyruvate metabolism
Organism: an organism or community that the file does not name
6 reactions and 8 genes.
The model file names no subsystems; reactions are grouped by the subsystem or pathway that their identifiers have in BiGG, VMH, KEGG or MetaCyc, so a group may be only a fragment of its pathway.

1. oxaloacetate carboxy-lyase (pyruvate-forming) (rxn00162_c0), EC 1.1.1.38, 4.1.1.112, 1.1.1.40, 4.1.1.3
   Oxaloacetate + H+ -> CO2 + Pyruvate  (cytosol)
   Genes: bin32.fa_assembly.RAST.CDS.1293_mRNA and bin32.fa_assembly.RAST.CDS.1293

2. ATP:pyruvate,phosphate phosphotransferase (rxn00151_c0), EC 2.7.9.1
   ATP + Phosphate + Pyruvate -> PPi + AMP + Phosphoenolpyruvate + 2 H+  (cytosol)
   Genes: bin32.fa_assembly.RAST.CDS.70 and bin32.fa_assembly.RAST.CDS.70_mRNA

3. (S)-Malate:NADP+ oxidoreductase(oxaloacetate-decarboxylating) (rxn00161_c0), EC 1.1.1.40
   NADP + L-Malate -> NADPH + CO2 + Pyruvate  (cytosol)
   Genes: bin32.fa_assembly.RAST.CDS.1037 and bin32.fa_assembly.RAST.CDS.1037_mRNA

4. Dihydrolipoamide:NAD+ oxidoreductase (rxn01241_c0), EC 1.8.1.4
   NAD + Dihydrolipoamide <-> NADH + H+ + Lipoamide  (cytosol)
   Genes: bin32.fa_assembly.RAST.CDS.1894_mRNA and bin32.fa_assembly.RAST.CDS.1894

5. (R)-Lactate:NAD+ oxidoreductase (rxn00500_c0), EC 1.1.1.28
   NAD + D-Lactate -> NADH + Pyruvate + H+  (cytosol)

6. diphosphate:oxaloacetate carboxy-lyase (transphosphorylating;phosphoenolpyruvate-forming) (rxn00252_c0), EC 4.1.1.38
   PPi + Oxaloacetate -> Phosphate + CO2 + Phosphoenolpyruvate  (cytosol)

Genes: bin32.fa_assembly.RAST.CDS.1293_mRNA, bin32.fa_assembly.RAST.CDS.1293, bin32.fa_assembly.RAST.CDS.70, bin32.fa_assembly.RAST.CDS.70_mRNA, bin32.fa_assembly.RAST.CDS.1037, bin32.fa_assembly.RAST.CDS.1037_mRNA, bin32.fa_assembly.RAST.CDS.1894_mRNA, bin32.fa_assembly.RAST.CDS.1894